One subsystem of model_tgondii_dss (BioSystemsUM/merlinv4_paper), a genome-scale metabolic model of Toxoplasma gondii ME49: 11 reactions and 10 genes.

1. Pyruvate + D-Glyceraldehyde 3-phosphate <=> 1-Deoxy-D-xylulose 5-phosphate + CO2, EC 2.2.1.7
   Pyruvate + D-Glyceraldehyde 3-phosphate <=> 1-Deoxy-D-xylulose 5-phosphate + CO2  (inside)
   Genes: TGME49_208820

2. 2-C-Methyl-D-erythritol 4-phosphate + NADP+ <=> 1-Deoxy-D-xylulose 5-phosphate + NADPH + H+, EC 1.1.1.267
   2-C-Methyl-D-erythritol 4-phosphate + NADP+ <=> H+ + NADPH + 1-Deoxy-D-xylulose 5-phosphate  (inside)
   Genes: TGME49_214850

3. 2-Phospho-4-(cytidine 5'-diphospho)-2-C-methyl-D-erythritol <=> 2-C-Methyl-D-erythritol 2,4-cyclodiphosphate + CMP, EC 4.6.1.12
   2-Phospho-4-(cytidine 5'-diphospho)-2-C-methyl-D-erythritol <=> CMP + 2-C-Methyl-D-erythritol 2,4-cyclodiphosphate  (inside)
   Genes: TGME49_255690

4. 2-C-Methyl-D-erythritol 2,4-cyclodiphosphate + 2 Reduced ferredoxin <=> 1-Hydroxy-2-methyl-2-butenyl 4-diphosphate + H2O + 2 Oxidized ferredoxin, EC 1.17.7.1
   2 Reduced ferredoxin + 2-C-Methyl-D-erythritol 2,4-cyclodiphosphate <=> H2O + 2 Oxidized ferredoxin + 1-Hydroxy-2-methyl-2-butenyl 4-diphosphate  (inside)
   Genes: TGME49_262430

5. Dimethylallyl diphosphate + 2 Oxidized ferredoxin + H2O <=> 1-Hydroxy-2-methyl-2-butenyl 4-diphosphate + 2 Reduced ferredoxin + 2 H+, EC 1.17.7.4
   H2O + 2 Oxidized ferredoxin + Dimethylallyl diphosphate <=> 2 H+ + 2 Reduced ferredoxin + 1-Hydroxy-2-methyl-2-butenyl 4-diphosphate  (inside)
   Genes: TGME49_227420

6. 1-Hydroxy-2-methyl-2-butenyl 4-diphosphate + 2 Reduced ferredoxin + 2 H+ <=> Isopentenyl diphosphate + 2 Oxidized ferredoxin + H2O, EC 1.17.7.4
   2 H+ + 2 Reduced ferredoxin + 1-Hydroxy-2-methyl-2-butenyl 4-diphosphate <=> H2O + 2 Oxidized ferredoxin + Isopentenyl diphosphate  (inside)
   Genes: TGME49_227420

7. Geranyl diphosphate + Isopentenyl diphosphate <=> Diphosphate + trans,trans-Farnesyl diphosphate, EC 2.5.1.10
   Isopentenyl diphosphate + Geranyl diphosphate <=> Diphosphate + trans,trans-Farnesyl diphosphate  (inside)
   Genes: TGME49_224490

8. trans,trans-Farnesyl diphosphate + Protein-cysteine <=> S-Farnesyl protein + Diphosphate, EC 2.5.1.58
   Protein-cysteine + trans,trans-Farnesyl diphosphate <=> Diphosphate + S-Farnesyl protein  (inside)
   Genes: TGME49_200370

9. Dimethylallyl diphosphate + Isopentenyl diphosphate <=> Diphosphate + Geranyl diphosphate, EC 2.5.1.1
   Dimethylallyl diphosphate + Isopentenyl diphosphate <=> Diphosphate + Geranyl diphosphate  (inside)
   Genes: TGME49_224490

10. S-Adenosyl-L-methionine + Protein C-terminal S-farnesyl-L-cysteine <=> S-Adenosyl-L-homocysteine + Protein C-terminal S-farnesyl-L-cysteine methyl ester, EC 2.1.1.100
   S-Adenosyl-L-methionine + Protein C-terminal S-farnesyl-L-cysteine <=> Protein C-terminal S-farnesyl-L-cysteine methyl ester + S-Adenosyl-L-homocysteine  (inside)
   Genes: TGME49_306470

11. 2 Acetyl-CoA <=> CoA + Acetoacetyl-CoA, EC 2.3.1.9, 2.3.1.16
   2 Acetyl-CoA <=> Acetoacetyl-CoA + CoA  (inside)
   Genes: TGME49_273740 or TGME49_301120

Subsystem: Terpenoid backbone biosynthesis